Latilactobacillus_sakei_ELA214391_testmultiplegenomes (TheMEMOLab/SalmonMicrobialGenomeAtlas_SMGA): Arginine and proline metabolism
Organism: Latilactobacillus sakei
8 reactions and 5 genes.
The model file names no subsystems; reactions are grouped by the subsystem or pathway that their identifiers have in BiGG, VMH, KEGG or MetaCyc, so a group may be only a fragment of its pathway.

1. L Arginine iminohydrolase, EC 3.5.3.6
   H2O + L-Arginine → Ammonium + L-Citrulline  (cytosol)
   Genes: Latilactobacillus_sakei_ELA214391__testmultiplegenomes.RAST.CDS.400

2. N acetyl L citrulline amidohydrolase, EC 3.5.1.16
   H2O + Naccitr_L ⇌ Acetate + L-Citrulline  (cytosol)
   Genes: Latilactobacillus_sakei_ELA214391__testmultiplegenomes.RAST.CDS.1805

3. N2 Acetyl L ornithine amidohydrolase, EC 3.5.1.14, 3.5.1.16
   H2O + N2-Acetyl-L-ornithine ⇌ Acetate + Ornithine  (cytosol)
   Genes: Latilactobacillus_sakei_ELA214391__testmultiplegenomes.RAST.CDS.1805

4. Carbamoyl phosphate L ornithine carbamoyltransferase, EC 2.1.3.3
   Carbamoyl phosphate + Ornithine → H+ + Phosphate + L-Citrulline  (cytosol)
   Genes: Latilactobacillus_sakei_ELA214391__testmultiplegenomes.RAST.CDS.401

5. L Proline NAD plus 5 oxidoreductase, EC 1.5.1.2
   NAD+ + L-Proline ⇌ 2 H+ + NADH + 1-Pyrroline-5-carboxylate  (cytosol)
   Genes: Latilactobacillus_sakei_ELA214391__testmultiplegenomes.RAST.CDS.1705

6. L Proline NADP plus 5 oxidoreductase, EC 1.5.1.2
   NADP+ + L-Proline ⇌ 2 H+ + NADPH + 1-Pyrroline-5-carboxylate  (cytosol)
   Genes: Latilactobacillus_sakei_ELA214391__testmultiplegenomes.RAST.CDS.1705

7. Creatinine iminohydrolase, EC 3.5.4.1, 3.5.4.21
   H2O + H+ + Creatinine ⇌ Ammonium + methhydntn  (cytosol)
   Genes: Latilactobacillus_sakei_ELA214391__testmultiplegenomes.RAST.CDS.1265

8. R03314
   L-Glutamate 5-semialdehyde → H2O + H+ + 1-Pyrroline-5-carboxylate  (cytosol)
   Genes: unknown gene

Genes: Latilactobacillus_sakei_ELA214391__testmultiplegenomes.RAST.CDS.400, Latilactobacillus_sakei_ELA214391__testmultiplegenomes.RAST.CDS.1805, Latilactobacillus_sakei_ELA214391__testmultiplegenomes.RAST.CDS.1705, Latilactobacillus_sakei_ELA214391__testmultiplegenomes.RAST.CDS.401, Latilactobacillus_sakei_ELA214391__testmultiplegenomes.RAST.CDS.1265